Glycine, serine and threonine metabolism - Alteromonas sp. BL110
KEGG pathway alta00260
Organism: Alteromonas sp. BL110 (Prokaryotes > Bacteria > other Gammaproteobacteria > Alteromonas)
Derived from the reference map by orthology, which does not show that the pathway is active here.
Only part of this genome's gene assignments is listed here.
Class: Metabolism > Amino acid metabolism

Glycine cleavage system (module M00621, partly present)
1) Glycine + Lipoylprotein => [Protein]-S8-aminomethyldihydrolipoyllysine + CO2. Reaction R03425.
2) [Protein]-S8-aminomethyldihydrolipoyllysine + Tetrahydrofolate <=> Dihydrolipoylprotein + 5,10-Methylenetetrahydrofolate + Ammonia (R04125, EC 2.1.2.10). Catalysed by glycine cleavage system T protein (aminomethyltransferase): gcvT (D1814_12970).
3) Dihydrolipoylprotein => Lipoylprotein. Dihydrolipoylprotein + NAD+ <=> Lipoylprotein + NADH + H+ (R03815, EC 1.8.1.4). Catalysed by dihydrolipoyl dehydrogenase: lpdA (D1814_12820).
4) From the substrate of step 2: Glycine + Tetrahydrofolate => Ammonia + 5,10-Methylenetetrahydrofolate. Glycine + Tetrahydrofolate + NAD+ <=> 5,10-Methylenetetrahydrofolate + Ammonia + CO2 + NADH + H+ (R01221, EC 1.4.1.27). Catalysed by dihydrolipoyl dehydrogenase: lpdA; glycine cleavage system T protein (aminomethyltransferase): gcvT; glycine cleavage system H protein: gcvH (D1814_12975).

Further reactions
* L-Aspartate => 4-Phospho-L-aspartate. ATP + L-Aspartate <=> ADP + 4-Phospho-L-aspartate (R00480, EC 2.7.2.4). Catalysed by aspartate kinase: lysC (D1814_04170).
* 4-Phospho-L-aspartate => L-Aspartate 4-semialdehyde. L-Aspartate 4-semialdehyde + Orthophosphate + NADP+ <=> 4-Phospho-L-aspartate + NADPH + H+ (R02291, EC 1.2.1.11). Catalysed by aspartate-semialdehyde dehydrogenase: asd (D1814_01525), D1814_15130.
* L-Serine => Pyruvate. L-Serine <=> Pyruvate + Ammonia (R00220, EC 4.3.1.19). Catalysed by threonine dehydratase: ilvA (D1814_07920).
* O-Phospho-L-serine => L-Serine. O-Phospho-L-serine + H2O <=> L-Serine + Orthophosphate (R00582, EC 3.1.3.3). Catalysed by phosphoserine phosphatase: serB (D1814_14325).
* Choline => Betaine aldehyde. Choline + Acceptor <=> Betaine aldehyde + Reduced acceptor (R01025, EC 1.1.99.1). Catalysed by choline dehydrogenase: betA (D1814_13390).
* Glycine <=> L-2-Amino-3-oxobutanoic acid. Acetyl-CoA + Glycine <=> CoA + L-2-Amino-3-oxobutanoic acid (R00371, EC 2.3.1.29). Catalysed by glycine C-acetyltransferase: D1814_07240.
* L-Threonine => 2-Oxobutanoate. L-Threonine <=> 2-Oxobutanoate + Ammonia (R00996, EC 4.3.1.19). Catalysed by threonine dehydratase: ilvA.
* D-Glycerate => 3-Phospho-D-glycerate. ATP + D-Glycerate <=> ADP + 3-Phospho-D-glycerate (R01514, EC 2.7.1.31). Catalysed by D-glycerate 3-kinase: D1814_16525.
